SRR9206196.asm1 (Gibbons-Lab/2021_microbiome_course_data): Fructose and mannose metabolism
Organism: an organism or community that the file does not name
6 reactions and 4 genes.
The model file names no subsystems; reactions are grouped by the subsystem or pathway that their identifiers have in BiGG, VMH, KEGG or MetaCyc, so a group may be only a fragment of its pathway.

1. A6PAG
   ATP + D-Galactose → ADP + D-Galactose 6-phosphate + H+  (cytosol)

2. CD6P
   CTP + D-Fructose 6-phosphate → CDP + D-Fructose 1,6-bisphosphate + H+  (cytosol)
   Genes: k141_28_108

3. D Fructose 1 phosphate D glyceraldehyde 3 phosphate lyase (FBA2), EC 4.1.2.13
   D-Fructose 1-phosphate ⇌ Dihydroxyacetone phosphate + D-Glyceraldehyde  (cytosol)
   Genes: k141_251_293

4. ID6P
   D-Fructose 6-phosphate + ITP → D-Fructose 1,6-bisphosphate + H+ + IDP  (cytosol)
   Genes: k141_28_108

5. Mannose 1 phosphate guanylyltransferase (MAN1PT), EC 2.7.7.13
   GTP + H+ + D-Mannose 1-phosphate → GDP-D-mannose + Diphosphate  (cytosol)
   Genes: k141_23_1 or k141_88_24

6. UTP:D-fructose-6-phosphate 1-phosphotransferase EC:2.7.1.11 (r0191)
   D-Fructose 6-phosphate + UTP → D-Fructose 1,6-bisphosphate + H+ + UDP  (cytosol)
   Genes: k141_28_108